Pathway: Butanoate metabolism - Pseudoalteromonas sp. LC2018020214
KEGG pathway pslc00650
Organism: Pseudoalteromonas sp. LC2018020214 (Prokaryotes > Bacteria > other Gammaproteobacteria > Pseudoalteromonas)
Derived from the reference map by orthology, which does not show that the pathway is active here.
Class: Metabolism > Carbohydrate metabolism

## Reactions
* Acetyl-CoA <=> Acetoacetyl-CoA. 2 Acetyl-CoA <=> CoA + Acetoacetyl-CoA (R00238, EC 2.3.1.9). Catalysed by acetyl-CoA C-acetyltransferase: JG479_07610.
* (S)-3-Hydroxy-3-methylglutaryl-CoA => Acetoacetate + Acetyl-CoA. (S)-3-Hydroxy-3-methylglutaryl-CoA <=> Acetyl-CoA + Acetoacetate (R01360, EC 4.1.3.4). Catalysed by hydroxymethylglutaryl-CoA lyase: JG479_07580.
* Succinate semialdehyde => Succinate. Succinate semialdehyde + NAD+ + H2O <=> Succinate + NADH + H+ (R00713, EC 1.2.1.16). Catalysed by succinate-semialdehyde dehydrogenase / glutarate-semialdehyde dehydrogenase: JG479_02235, JG479_03610.
* Succinate semialdehyde => Succinate. Succinate semialdehyde + NADP+ + H2O <=> Succinate + NADPH + H+ (R00714, EC 1.2.1.16, 1.2.1.79). Catalysed by succinate-semialdehyde dehydrogenase / glutarate-semialdehyde dehydrogenase: JG479_02235, JG479_03610.
* Acetoacetate <=> Acetoacetyl-CoA. Succinyl-CoA + Acetoacetate <=> Succinate + Acetoacetyl-CoA (R00410, EC 2.8.3.5). Catalysed by 3-oxoacid CoA-transferase subunit A: JG479_07575; 3-oxoacid CoA-transferase subunit B: JG479_07570.
* Succinate <=> Fumarate. Quinone + Succinate <=> Hydroquinone + Fumarate (R02164, EC 1.3.5.1). Catalysed by succinate dehydrogenase flavoprotein subunit: sdhA (JG479_08355); succinate dehydrogenase iron-sulfur subunit: JG479_08350; succinate dehydrogenase cytochrome b subunit: sdhC (JG479_08365); succinate dehydrogenase membrane anchor subunit: sdhD (JG479_08360).
* Pyruvate => (S)-2-Acetolactate. (S)-2-Acetolactate + CO2 <=> 2 Pyruvate (R00226, EC 2.2.1.6). Catalysed by acetolactate synthase I/II/III large subunit: JG479_01525, JG479_17230; acetolactate synthase I/III small subunit: ilvN (JG479_17235); acetolactate synthase II small subunit: ilvM (JG479_01530).
* Crotonoyl-CoA => Butanoyl-CoA. Butanoyl-CoA + NAD+ <=> Crotonoyl-CoA + NADH + H+ (R01171, EC 1.3.1.44). Catalysed by enoyl-[acyl-carrier protein] reductase / trans-2-enoyl-CoA reductase (NAD+): JG479_12140.
* Crotonoyl-CoA <=> (S)-3-Hydroxybutanoyl-CoA. (S)-3-Hydroxybutanoyl-CoA <=> Crotonoyl-CoA + H2O (R03026, EC 4.2.1.17). Catalysed by 3-hydroxyacyl-CoA dehydrogenase / enoyl-CoA hydratase / 3-hydroxybutyryl-CoA epimerase: fadJ (JG479_11290); 3-hydroxyacyl-CoA dehydrogenase / enoyl-CoA hydratase / 3-hydroxybutyryl-CoA epimerase / enoyl-CoA isomerase: fadB (JG479_00055).
* (S)-3-Hydroxybutanoyl-CoA <=> Acetoacetyl-CoA. (S)-3-Hydroxybutanoyl-CoA + NAD+ <=> Acetoacetyl-CoA + NADH + H+ (R01975, EC 1.1.1.35). Catalysed by 3-hydroxyacyl-CoA dehydrogenase / enoyl-CoA hydratase / 3-hydroxybutyryl-CoA epimerase: fadJ; 3-hydroxyacyl-CoA dehydrogenase / enoyl-CoA hydratase / 3-hydroxybutyryl-CoA epimerase / enoyl-CoA isomerase: fadB.
* (S)-3-Hydroxybutanoyl-CoA <=> (R)-3-Hydroxybutanoyl-CoA (R03276, EC 5.1.2.3). Catalysed by 3-hydroxyacyl-CoA dehydrogenase / enoyl-CoA hydratase / 3-hydroxybutyryl-CoA epimerase: fadJ; 3-hydroxyacyl-CoA dehydrogenase / enoyl-CoA hydratase / 3-hydroxybutyryl-CoA epimerase / enoyl-CoA isomerase: fadB.
* Glutaconyl-1-CoA => Crotonoyl-CoA. Glutaconyl-1-CoA <=> Crotonoyl-CoA + CO2 (R03028, EC 1.3.8.6, 7.2.4.5). Catalysed by carboxybiotin decarboxylase: JG479_13480.
* Succinyl-CoA <=> Succinate. Succinyl-CoA + Acetate <=> Acetyl-CoA + Succinate (R10343, EC 2.8.3.18). Catalysed by succinyl-CoA:acetate CoA-transferase: JG479_05355.
